One subsystem of Clostridiales sp. 1_7_47FAA (cgj-tang/MAMBO_MCMC_run), a genome-scale metabolic model of unclassified Eubacteriales: 9 reactions and 16 genes.
The model file names no subsystems; reactions are grouped by the subsystem or pathway that their identifiers have in BiGG, VMH, KEGG or MetaCyc, so a group may be only a fragment of its pathway.

- Citrate => acetate + Oxaloacetate in the cytosol. Citrate lyase (EC 4.1.3.6), encoded by 0000000.0.peg.864 and 0000000.0.peg.865 and 0000000.0.peg.866.
- Citrate + CoA + H+ <=> Acetyl-CoA + H2O + Oxaloacetate in the cytosol. Oxaloacetate synthase, reversible (EC 2.3.3.1, 2.3.3.3, 4.1.3.7), encoded by 457421.5.peg.1733 or 457421.5.peg.5352.
- ATP + Oxaloacetate <=> ADP + CO2 + Phosphoenolpyruvate in the cytosol. phosphoenolpyruvate carboxykinase (EC 4.1.1.49), encoded by 457421.5.peg.5179.
- Isocitrate + NADP+ => 2-Oxoglutarate + CO2 + NADPH in the cytosol. isocitrate dehydrogenase (NADP) (EC 1.1.1.42), encoded by 457421.5.peg.2134.
- Fumarate + Menaquinol 8 => Menaquinone 8 + Succinate in the cytosol. fumarate reductase (EC 1.3.99.1), encoded by 0000000.0.peg.1213 or 0000000.0.peg.1213 or 0000000.0.peg.1545 or 0000000.0.peg.1545 or 0000000.0.peg.2396 or 0000000.0.peg.2396 or 0000000.0.peg.2493 or 0000000.0.peg.4940 or 0000000.0.peg.4940.
- Menaquinone 8 + Succinate => Fumarate + Menaquinol 8 in the cytosol. succinate dehydrogenase (irreversible) (menaquinone8), encoded by 457421.5.peg.1212 and 457421.5.peg.1213.
- 2-Demethylmenaquinol 8 + Fumarate => 2-Demethylmenaquinone 8 + Succinate in the cytosol. fumarate reductase (EC 1.3.99.1), encoded by 0000000.0.peg.1213 or 0000000.0.peg.1213 or 0000000.0.peg.1545 or 0000000.0.peg.1545 or 0000000.0.peg.2396 or 0000000.0.peg.2396 or 0000000.0.peg.2493 or 0000000.0.peg.4940 or 0000000.0.peg.4940.
- FAD + Succinate <=> FADH2 + Fumarate in the cytosol. succinate dehydrogenase (EC 1.3.5.2), encoded by 0000000.0.peg.1213 or 0000000.0.peg.1545 or 0000000.0.peg.2396 or 0000000.0.peg.2493 or 0000000.0.peg.4940.
- Fumarate + H2O <=> (S)-malate(2-) in the cytosol. fumarase (EC 4.2.1.2), encoded by 457421.5.peg.3890 or 457421.5.peg.3891.

Subsystem: Citric Acid Cycle